A KEGG organism pathway
Organism: Flagellatimonas centrodinii (Prokaryotes > Bacteria > other Gammaproteobacteria > Flagellatimonas) (part 1 of 7)
The steps and any description are KEGG's general ones. This genome's genes are matched to them by orthology.

Reaction sequence 1:
1) Acetyl-[acyl-carrier protein] + Malonyl-[acyl-carrier protein] <=> Acetoacetyl-[acp]. Acetyl-[acyl-carrier protein] + Malonyl-[acyl-carrier protein] <=> Acetoacetyl-[acp] + CO2 + Acyl-carrier protein (R04355, EC 2.3.1.179). Catalysed by 3-oxoacyl-[acyl-carrier-protein] synthase II: fabF (JN531_014260).
2) Acetoacetyl-[acp] <=> (3R)-3-Hydroxybutanoyl-[acyl-carrier protein]. (3R)-3-Hydroxybutanoyl-[acyl-carrier protein] + NADP+ <=> Acetoacetyl-[acp] + NADPH + H+ (R04533, EC 1.1.1.100). Catalysed by 3-oxoacyl-[acyl-carrier protein] reductase: JN531_005390, fabG (JN531_014250), JN531_014305.
3) (3R)-3-Hydroxybutanoyl-[acyl-carrier protein] <=> But-2-enoyl-[acyl-carrier protein]. (3R)-3-Hydroxybutanoyl-[acyl-carrier protein] <=> But-2-enoyl-[acyl-carrier protein] + H2O (R04428, EC 4.2.1.59). Catalysed by 3-hydroxyacyl-[acyl-carrier-protein] dehydratase: fabZ (JN531_013580).
4) But-2-enoyl-[acyl-carrier protein] <=> Butyryl-[acp]. Butyryl-[acp] + NAD+ <=> But-2-enoyl-[acyl-carrier protein] + NADH + H+ (R04429, EC 1.3.1.9). Catalysed by enoyl-[acyl-carrier protein] reductase I: JN531_001280. Alternatively: Butyryl-[acp] + NADP+ <=> But-2-enoyl-[acyl-carrier protein] + NADPH + H+ (R04430, EC 1.3.1.10). Catalysed by enoyl-[acyl-carrier protein] reductase I: JN531_001280.
5) Butyryl-[acp] + Malonyl-[acyl-carrier protein] <=> 3-Oxohexanoyl-[acp]. Butyryl-[acp] + Malonyl-[acyl-carrier protein] <=> 3-Oxohexanoyl-[acp] + CO2 + Acyl-carrier protein (R04952, EC 2.3.1.179). Catalysed by 3-oxoacyl-[acyl-carrier-protein] synthase II: fabF.
6) 3-Oxohexanoyl-[acp] <=> (3R)-3-Hydroxyhexanoyl-[acyl-carrier protein]. (3R)-3-Hydroxyhexanoyl-[acyl-carrier protein] + NADP+ <=> 3-Oxohexanoyl-[acp] + NADPH + H+ (R04953, EC 1.1.1.100). Catalysed by 3-oxoacyl-[acyl-carrier protein] reductase: JN531_005390, fabG, JN531_014305.
7) (3R)-3-Hydroxyhexanoyl-[acyl-carrier protein] <=> trans-Hex-2-enoyl-[acp]. (3R)-3-Hydroxyhexanoyl-[acyl-carrier protein] <=> trans-Hex-2-enoyl-[acp] + H2O (R04954, EC 4.2.1.59). Catalysed by 3-hydroxyacyl-[acyl-carrier-protein] dehydratase: fabZ.
8) trans-Hex-2-enoyl-[acp] <=> Hexanoyl-[acp]. Hexanoyl-[acp] + NAD+ <=> trans-Hex-2-enoyl-[acp] + NADH + H+ (R04955, EC 1.3.1.9). Catalysed by enoyl-[acyl-carrier protein] reductase I: JN531_001280. Alternatively: Hexanoyl-[acp] + NADP+ <=> trans-Hex-2-enoyl-[acp] + NADPH + H+ (R04956, EC 1.3.1.10). Catalysed by enoyl-[acyl-carrier protein] reductase I: JN531_001280.
9) Hexanoyl-[acp] + Malonyl-[acyl-carrier protein] <=> 3-Oxooctanoyl-[acp]. Hexanoyl-[acp] + Malonyl-[acyl-carrier protein] <=> 3-Oxooctanoyl-[acp] + CO2 + Acyl-carrier protein (R04957, EC 2.3.1.179). Catalysed by 3-oxoacyl-[acyl-carrier-protein] synthase II: fabF.
10) 3-Oxooctanoyl-[acp] <=> (3R)-3-Hydroxyoctanoyl-[acyl-carrier protein]. (3R)-3-Hydroxyoctanoyl-[acyl-carrier protein] + NADP+ <=> 3-Oxooctanoyl-[acp] + NADPH + H+ (R04536, EC 1.1.1.100). Catalysed by 3-oxoacyl-[acyl-carrier protein] reductase: JN531_005390, fabG, JN531_014305.
11) (3R)-3-Hydroxyoctanoyl-[acyl-carrier protein] <=> trans-Oct-2-enoyl-[acp]. (3R)-3-Hydroxyoctanoyl-[acyl-carrier protein] <=> trans-Oct-2-enoyl-[acp] + H2O (R04537, EC 4.2.1.59). Catalysed by 3-hydroxyacyl-[acyl-carrier-protein] dehydratase: fabZ.
12) trans-Oct-2-enoyl-[acp] <=> Octanoyl-[acp]. Octanoyl-[acp] + NAD+ <=> trans-Oct-2-enoyl-[acp] + NADH + H+ (R04958, EC 1.3.1.9). Catalysed by enoyl-[acyl-carrier protein] reductase I: JN531_001280. Alternatively: Octanoyl-[acp] + NADP+ <=> trans-Oct-2-enoyl-[acp] + NADPH + H+ (R04959, EC 1.3.1.10). Catalysed by enoyl-[acyl-carrier protein] reductase I: JN531_001280.
13) Octanoyl-[acp] + Malonyl-[acyl-carrier protein] <=> 3-Oxodecanoyl-[acp]. Octanoyl-[acp] + Malonyl-[acyl-carrier protein] <=> 3-Oxodecanoyl-[acp] + CO2 + Acyl-carrier protein (R04960, EC 2.3.1.179). Catalysed by 3-oxoacyl-[acyl-carrier-protein] synthase II: fabF.
14) 3-Oxodecanoyl-[acp] <=> (3R)-3-Hydroxydecanoyl-[acyl-carrier protein]. (3R)-3-Hydroxydecanoyl-[acyl-carrier protein] + NADP+ <=> 3-Oxodecanoyl-[acp] + NADPH (R04534, EC 1.1.1.100). Catalysed by 3-oxoacyl-[acyl-carrier protein] reductase: JN531_005390, fabG, JN531_014305.
15) (3R)-3-Hydroxydecanoyl-[acyl-carrier protein] <=> trans-Dec-2-enoyl-[acp]. (3R)-3-Hydroxydecanoyl-[acyl-carrier protein] <=> trans-Dec-2-enoyl-[acp] + H2O (R04535, EC 4.2.1.59). Catalysed by 3-hydroxyacyl-[acyl-carrier-protein] dehydratase: fabZ.
16) trans-Dec-2-enoyl-[acp] <=> Decanoyl-[acp]. Decanoyl-[acp] + NAD+ <=> trans-Dec-2-enoyl-[acp] + NADH + H+ (R04961, EC 1.3.1.9). Catalysed by enoyl-[acyl-carrier protein] reductase I: JN531_001280. Alternatively: Decanoyl-[acp] + NADP+ <=> trans-Dec-2-enoyl-[acp] + NADPH + H+ (R04962, EC 1.3.1.10). Catalysed by enoyl-[acyl-carrier protein] reductase I: JN531_001280.
17) Decanoyl-[acp] + Malonyl-[acyl-carrier protein] <=> 3-Oxododecanoyl-[acp]. Decanoyl-[acp] + Malonyl-[acyl-carrier protein] <=> 3-Oxododecanoyl-[acp] + CO2 + Acyl-carrier protein (R04963, EC 2.3.1.179). Catalysed by 3-oxoacyl-[acyl-carrier-protein] synthase II: fabF.
18) 3-Oxododecanoyl-[acp] <=> (3R)-3-Hydroxydodecanoyl-[acyl-carrier protein]. (3R)-3-Hydroxydodecanoyl-[acyl-carrier protein] + NADP+ <=> 3-Oxododecanoyl-[acp] + NADPH + H+ (R04964, EC 1.1.1.100). Catalysed by 3-oxoacyl-[acyl-carrier protein] reductase: JN531_005390, fabG, JN531_014305.
19) (3R)-3-Hydroxydodecanoyl-[acyl-carrier protein] <=> trans-Dodec-2-enoyl-[acp]. (3R)-3-Hydroxydodecanoyl-[acyl-carrier protein] <=> trans-Dodec-2-enoyl-[acp] + H2O (R04965, EC 4.2.1.59). Catalysed by 3-hydroxyacyl-[acyl-carrier-protein] dehydratase: fabZ.
20) trans-Dodec-2-enoyl-[acp] <=> Dodecanoyl-[acyl-carrier protein]. Dodecanoyl-[acyl-carrier protein] + NAD+ <=> trans-Dodec-2-enoyl-[acp] + NADH + H+ (R04724, EC 1.3.1.9). Catalysed by enoyl-[acyl-carrier protein] reductase I: JN531_001280. Alternatively: Dodecanoyl-[acyl-carrier protein] + NADP+ <=> trans-Dodec-2-enoyl-[acp] + NADPH + H+ (R04725, EC 1.3.1.10). Catalysed by enoyl-[acyl-carrier protein] reductase I: JN531_001280.
21) Dodecanoyl-[acyl-carrier protein] + Malonyl-[acyl-carrier protein] <=> 3-Oxotetradecanoyl-[acp]. Dodecanoyl-[acyl-carrier protein] + Malonyl-[acyl-carrier protein] <=> 3-Oxotetradecanoyl-[acp] + CO2 + Acyl-carrier protein (R04726, EC 2.3.1.179). Catalysed by 3-oxoacyl-[acyl-carrier-protein] synthase II: fabF.
22) 3-Oxotetradecanoyl-[acp] <=> (3R)-3-Hydroxytetradecanoyl-[acyl-carrier protein]. (3R)-3-Hydroxytetradecanoyl-[acyl-carrier protein] + NADP+ <=> 3-Oxotetradecanoyl-[acp] + NADPH + H+ (R04566, EC 1.1.1.100). Catalysed by 3-oxoacyl-[acyl-carrier protein] reductase: JN531_005390, fabG, JN531_014305.
23) (3R)-3-Hydroxytetradecanoyl-[acyl-carrier protein] <=> trans-Tetradec-2-enoyl-[acp]. (3R)-3-Hydroxytetradecanoyl-[acyl-carrier protein] <=> trans-Tetradec-2-enoyl-[acp] + H2O (R04568, EC 4.2.1.59). Catalysed by 3-hydroxyacyl-[acyl-carrier-protein] dehydratase: fabZ.
24) trans-Tetradec-2-enoyl-[acp] <=> Tetradecanoyl-[acp]. Tetradecanoyl-[acp] + NAD+ <=> trans-Tetradec-2-enoyl-[acp] + NADH + H+ (R04966, EC 1.3.1.9). Catalysed by enoyl-[acyl-carrier protein] reductase I: JN531_001280. Alternatively: Tetradecanoyl-[acp] + NADP+ <=> trans-Tetradec-2-enoyl-[acp] + NADPH + H+ (R04967, EC 1.3.1.10). Catalysed by enoyl-[acyl-carrier protein] reductase I: JN531_001280.
25) Tetradecanoyl-[acp] + Malonyl-[acyl-carrier protein] <=> 3-Oxohexadecanoyl-[acp]. Tetradecanoyl-[acp] + Malonyl-[acyl-carrier protein] <=> 3-Oxohexadecanoyl-[acp] + CO2 + Acyl-carrier protein (R04968, EC 2.3.1.179). Catalysed by 3-oxoacyl-[acyl-carrier-protein] synthase II: fabF.
26) 3-Oxohexadecanoyl-[acp] <=> (3R)-3-Hydroxypalmitoyl-[acyl-carrier protein]. (3R)-3-Hydroxypalmitoyl-[acyl-carrier protein] + NADP+ <=> 3-Oxohexadecanoyl-[acp] + NADPH + H+ (R04543, EC 1.1.1.100). Catalysed by 3-oxoacyl-[acyl-carrier protein] reductase: JN531_005390, fabG, JN531_014305.
27) (3R)-3-Hydroxypalmitoyl-[acyl-carrier protein] <=> trans-Hexadec-2-enoyl-[acp]. (3R)-3-Hydroxypalmitoyl-[acyl-carrier protein] <=> trans-Hexadec-2-enoyl-[acp] + H2O (R04544, EC 4.2.1.59). Catalysed by 3-hydroxyacyl-[acyl-carrier-protein] dehydratase: fabZ.
28) trans-Hexadec-2-enoyl-[acp] <=> Hexadecanoyl-[acp]. Hexadecanoyl-[acp] + NAD+ <=> trans-Hexadec-2-enoyl-[acp] + NADH + H+ (R04969, EC 1.3.1.9). Catalysed by enoyl-[acyl-carrier protein] reductase I: JN531_001280. Alternatively: Hexadecanoyl-[acp] + NADP+ <=> trans-Hexadec-2-enoyl-[acp] + NADPH + H+ (R04970, EC 1.3.1.10). Catalysed by enoyl-[acyl-carrier protein] reductase I: JN531_001280.

Reaction sequence 2 (genes listed for only part of it):
1) Palmitoyl-CoA <=> trans-Hexadec-2-enoyl-CoA. Palmitoyl-CoA + FAD <=> trans-Hexadec-2-enoyl-CoA + FADH2 (R01279, EC 1.3.8.7, 1.3.8.8, 1.3.99.-). Catalysed by acyl-CoA dehydrogenase: JN531_011750, JN531_013205, JN531_014690; long-chain-acyl-CoA dehydrogenase: JN531_009750, JN531_010140, JN531_011125, JN531_013365; acyl-CoA dehydrogenase: JN531_009575, JN531_010860.
2) trans-Hexadec-2-enoyl-CoA <=> (S)-3-Hydroxyhexadecanoyl-CoA. (S)-3-Hydroxyhexadecanoyl-CoA <=> trans-Hexadec-2-enoyl-CoA + H2O (R04738, EC 4.2.1.17). Catalysed by 3-hydroxyacyl-CoA dehydrogenase / enoyl-CoA hydratase / 3-hydroxybutyryl-CoA epimerase: JN531_010865; 3-hydroxyacyl-CoA dehydrogenase / enoyl-CoA hydratase / 3-hydroxybutyryl-CoA epimerase / enoyl-CoA isomerase: fadB (JN531_013340).
3) (S)-3-Hydroxyhexadecanoyl-CoA <=> 3-Oxopalmitoyl-CoA. (S)-3-Hydroxyhexadecanoyl-CoA + NAD+ <=> 3-Oxopalmitoyl-CoA + NADH + H+ (R04737, EC 1.1.1.35). Catalysed by 3-hydroxyacyl-CoA dehydrogenase / enoyl-CoA hydratase / 3-hydroxybutyryl-CoA epimerase: JN531_010865; 3-hydroxyacyl-CoA dehydrogenase / enoyl-CoA hydratase / 3-hydroxybutyryl-CoA epimerase / enoyl-CoA isomerase: fadB.
4) 3-Oxopalmitoyl-CoA <=> Tetradecanoyl-CoA + Acetyl-CoA. Tetradecanoyl-CoA + Acetyl-CoA <=> CoA + 3-Oxopalmitoyl-CoA (R03991, EC 2.3.1.16). Catalysed by acetyl-CoA acyltransferase: fadA (JN531_013345).
5) Tetradecanoyl-CoA <=> trans-Tetradec-2-enoyl-CoA. Tetradecanoyl-CoA + FAD <=> trans-Tetradec-2-enoyl-CoA + FADH2 (R03990, EC 1.3.8.7, 1.3.8.8, 1.3.99.-). Catalysed by acyl-CoA dehydrogenase: JN531_011750, JN531_013205, JN531_014690; long-chain-acyl-CoA dehydrogenase: JN531_009750, JN531_010140, JN531_011125, JN531_013365; acyl-CoA dehydrogenase: JN531_009575, JN531_010860.
6) trans-Tetradec-2-enoyl-CoA <=> (S)-3-Hydroxytetradecanoyl-CoA. (S)-3-Hydroxytetradecanoyl-CoA <=> trans-Tetradec-2-enoyl-CoA + H2O (R04740, EC 4.2.1.17). Catalysed by 3-hydroxyacyl-CoA dehydrogenase / enoyl-CoA hydratase / 3-hydroxybutyryl-CoA epimerase: JN531_010865; 3-hydroxyacyl-CoA dehydrogenase / enoyl-CoA hydratase / 3-hydroxybutyryl-CoA epimerase / enoyl-CoA isomerase: fadB.
7) (S)-3-Hydroxytetradecanoyl-CoA <=> 3-Oxotetradecanoyl-CoA. (S)-3-Hydroxytetradecanoyl-CoA + NAD+ <=> 3-Oxotetradecanoyl-CoA + NADH (R04739, EC 1.1.1.35). Catalysed by 3-hydroxyacyl-CoA dehydrogenase / enoyl-CoA hydratase / 3-hydroxybutyryl-CoA epimerase: JN531_010865; 3-hydroxyacyl-CoA dehydrogenase / enoyl-CoA hydratase / 3-hydroxybutyryl-CoA epimerase / enoyl-CoA isomerase: fadB.
8) 3-Oxotetradecanoyl-CoA <=> Lauroyl-CoA + Acetyl-CoA. Lauroyl-CoA + Acetyl-CoA <=> CoA + 3-Oxotetradecanoyl-CoA (R03858, EC 2.3.1.16). Catalysed by acetyl-CoA acyltransferase: fadA.
9) Lauroyl-CoA <=> 2-trans-Dodecenoyl-CoA. Lauroyl-CoA + FAD <=> 2-trans-Dodecenoyl-CoA + FADH2 (R03857, EC 1.3.8.7, 1.3.8.8, 1.3.99.-). Catalysed by acyl-CoA dehydrogenase: JN531_011750, JN531_013205, JN531_014690; long-chain-acyl-CoA dehydrogenase: JN531_009750, JN531_010140, JN531_011125, JN531_013365; acyl-CoA dehydrogenase: JN531_009575, JN531_010860.
10) 2-trans-Dodecenoyl-CoA <=> (S)-3-Hydroxydodecanoyl-CoA. (S)-3-Hydroxydodecanoyl-CoA <=> 2-trans-Dodecenoyl-CoA + H2O (R04170, EC 4.2.1.17). Catalysed by 3-hydroxyacyl-CoA dehydrogenase / enoyl-CoA hydratase / 3-hydroxybutyryl-CoA epimerase: JN531_010865; 3-hydroxyacyl-CoA dehydrogenase / enoyl-CoA hydratase / 3-hydroxybutyryl-CoA epimerase / enoyl-CoA isomerase: fadB.
11) (S)-3-Hydroxydodecanoyl-CoA <=> 3-Oxododecanoyl-CoA. (S)-3-Hydroxydodecanoyl-CoA + NAD+ <=> 3-Oxododecanoyl-CoA + NADH + H+ (R04741, EC 1.1.1.35). Catalysed by 3-hydroxyacyl-CoA dehydrogenase / enoyl-CoA hydratase / 3-hydroxybutyryl-CoA epimerase: JN531_010865; 3-hydroxyacyl-CoA dehydrogenase / enoyl-CoA hydratase / 3-hydroxybutyryl-CoA epimerase / enoyl-CoA isomerase: fadB.
12) 3-Oxododecanoyl-CoA <=> Decanoyl-CoA + Acetyl-CoA. Decanoyl-CoA + Acetyl-CoA <=> CoA + 3-Oxododecanoyl-CoA (R04742, EC 2.3.1.16). Catalysed by acetyl-CoA acyltransferase: fadA.
13) Decanoyl-CoA <=> trans-Dec-2-enoyl-CoA. Decanoyl-CoA + FAD <=> trans-Dec-2-enoyl-CoA + FADH2 (R04754, EC 1.3.8.7, 1.3.8.8, 1.3.99.-). Catalysed by acyl-CoA dehydrogenase: JN531_011750, JN531_013205, JN531_014690; long-chain-acyl-CoA dehydrogenase: JN531_009750, JN531_010140, JN531_011125, JN531_013365; acyl-CoA dehydrogenase: JN531_009575, JN531_010860.
14) trans-Dec-2-enoyl-CoA <=> (S)-Hydroxydecanoyl-CoA. (S)-Hydroxydecanoyl-CoA <=> trans-Dec-2-enoyl-CoA + H2O (R04744, EC 4.2.1.17). Catalysed by 3-hydroxyacyl-CoA dehydrogenase / enoyl-CoA hydratase / 3-hydroxybutyryl-CoA epimerase: JN531_010865; 3-hydroxyacyl-CoA dehydrogenase / enoyl-CoA hydratase / 3-hydroxybutyryl-CoA epimerase / enoyl-CoA isomerase: fadB.
15) (S)-Hydroxydecanoyl-CoA <=> 3-Oxodecanoyl-CoA. Reaction R04743. No gene is listed for this step.
16) 3-Oxodecanoyl-CoA <=> Octanoyl-CoA + Acetyl-CoA. Octanoyl-CoA + Acetyl-CoA <=> CoA + 3-Oxodecanoyl-CoA (R03778, EC 2.3.1.16). Catalysed by acetyl-CoA acyltransferase: fadA.
17) Octanoyl-CoA <=> trans-Oct-2-enoyl-CoA. Octanoyl-CoA + FAD <=> trans-Oct-2-enoyl-CoA + FADH2 (R03777, EC 1.3.8.7, 1.3.8.8, 1.3.99.-). Catalysed by acyl-CoA dehydrogenase: JN531_011750, JN531_013205, JN531_014690; long-chain-acyl-CoA dehydrogenase: JN531_009750, JN531_010140, JN531_011125, JN531_013365; acyl-CoA dehydrogenase: JN531_009575, JN531_010860.
18) trans-Oct-2-enoyl-CoA <=> (S)-3-Hydroxyoctanoyl-CoA. (S)-3-Hydroxyoctanoyl-CoA <=> trans-Oct-2-enoyl-CoA + H2O (R04746, EC 4.2.1.17). Catalysed by 3-hydroxyacyl-CoA dehydrogenase / enoyl-CoA hydratase / 3-hydroxybutyryl-CoA epimerase: JN531_010865; 3-hydroxyacyl-CoA dehydrogenase / enoyl-CoA hydratase / 3-hydroxybutyryl-CoA epimerase / enoyl-CoA isomerase: fadB.
19) (S)-3-Hydroxyoctanoyl-CoA <=> 3-Oxooctanoyl-CoA. (S)-3-Hydroxyoctanoyl-CoA + NAD+ <=> 3-Oxooctanoyl-CoA + NADH + H+ (R04745, EC 1.1.1.35). Catalysed by 3-hydroxyacyl-CoA dehydrogenase / enoyl-CoA hydratase / 3-hydroxybutyryl-CoA epimerase: JN531_010865; 3-hydroxyacyl-CoA dehydrogenase / enoyl-CoA hydratase / 3-hydroxybutyryl-CoA epimerase / enoyl-CoA isomerase: fadB.
20) 3-Oxooctanoyl-CoA <=> Hexanoyl-CoA + Acetyl-CoA. Hexanoyl-CoA + Acetyl-CoA <=> CoA + 3-Oxooctanoyl-CoA (R04747, EC 2.3.1.16). Catalysed by acetyl-CoA acyltransferase: fadA.
21) Hexanoyl-CoA <=> trans-Hex-2-enoyl-CoA. Hexanoyl-CoA + FAD <=> trans-Hex-2-enoyl-CoA + FADH2 (R04751, EC 1.3.8.7, 1.3.8.8, 1.3.99.-). Catalysed by acyl-CoA dehydrogenase: JN531_011750, JN531_013205, JN531_014690; long-chain-acyl-CoA dehydrogenase: JN531_009750, JN531_010140, JN531_011125, JN531_013365; acyl-CoA dehydrogenase: JN531_009575, JN531_010860.
22) trans-Hex-2-enoyl-CoA <=> (S)-Hydroxyhexanoyl-CoA. (S)-Hydroxyhexanoyl-CoA <=> trans-Hex-2-enoyl-CoA + H2O (R04749, EC 4.2.1.17). Catalysed by 3-hydroxyacyl-CoA dehydrogenase / enoyl-CoA hydratase / 3-hydroxybutyryl-CoA epimerase: JN531_010865; 3-hydroxyacyl-CoA dehydrogenase / enoyl-CoA hydratase / 3-hydroxybutyryl-CoA epimerase / enoyl-CoA isomerase: fadB.
23) (S)-Hydroxyhexanoyl-CoA <=> 3-Oxohexanoyl-CoA. (S)-Hydroxyhexanoyl-CoA + NAD+ <=> 3-Oxohexanoyl-CoA + NADH + H+ (R04748, EC 1.1.1.35). Catalysed by 3-hydroxyacyl-CoA dehydrogenase / enoyl-CoA hydratase / 3-hydroxybutyryl-CoA epimerase: JN531_010865; 3-hydroxyacyl-CoA dehydrogenase / enoyl-CoA hydratase / 3-hydroxybutyryl-CoA epimerase / enoyl-CoA isomerase: fadB.
24) 3-Oxohexanoyl-CoA <=> Butanoyl-CoA + Acetyl-CoA. Acetyl-CoA + Butanoyl-CoA <=> CoA + 3-Oxohexanoyl-CoA (R01177, EC 2.3.1.16, 2.3.1.9). Catalysed by acetyl-CoA C-acetyltransferase: JN531_000820, JN531_005380, JN531_005410, JN531_006675, JN531_009895, JN531_010870, JN531_013200; acetyl-CoA acyltransferase: fadA.
25) Butanoyl-CoA <=> Crotonoyl-CoA. Butanoyl-CoA + FAD <=> FADH2 + Crotonoyl-CoA (R01175, EC 1.3.8.7, 1.3.99.-). Catalysed by acyl-CoA dehydrogenase: JN531_011750, JN531_013205, JN531_014690; acyl-CoA dehydrogenase: JN531_009575, JN531_010860.
26) Crotonoyl-CoA <=> (S)-3-Hydroxybutanoyl-CoA. (S)-3-Hydroxybutanoyl-CoA <=> Crotonoyl-CoA + H2O (R03026, EC 4.2.1.17). Catalysed by 3-hydroxyacyl-CoA dehydrogenase / enoyl-CoA hydratase / 3-hydroxybutyryl-CoA epimerase: JN531_010865; 3-hydroxyacyl-CoA dehydrogenase / enoyl-CoA hydratase / 3-hydroxybutyryl-CoA epimerase / enoyl-CoA isomerase: fadB.
27) (S)-3-Hydroxybutanoyl-CoA <=> Acetoacetyl-CoA. (S)-3-Hydroxybutanoyl-CoA + NAD+ <=> Acetoacetyl-CoA + NADH + H+ (R01975, EC 1.1.1.35). Catalysed by 3-hydroxyacyl-CoA dehydrogenase / enoyl-CoA hydratase / 3-hydroxybutyryl-CoA epimerase: JN531_010865; 3-hydroxyacyl-CoA dehydrogenase / enoyl-CoA hydratase / 3-hydroxybutyryl-CoA epimerase / enoyl-CoA isomerase: fadB.
28) Acetoacetyl-CoA <=> Acetyl-CoA. 2 Acetyl-CoA <=> CoA + Acetoacetyl-CoA (R00238, EC 2.3.1.16, 2.3.1.9). Catalysed by acetyl-CoA C-acetyltransferase: JN531_000820, JN531_005380, JN531_005410, JN531_006675, JN531_009895, JN531_010870, JN531_013200; acetyl-CoA acyltransferase: fadA.

Reaction sequence 3 (genes listed for only part of it):
1) GTP <=> Formamidopyrimidine nucleoside triphosphate. GTP + H2O <=> Formamidopyrimidine nucleoside triphosphate (R00428, EC 3.5.4.16). Catalysed by GTP cyclohydrolase IA: folE (JN531_007880), folE (JN531_012860); GTP cyclohydrolase IB: folE2 (JN531_009160).
2) Formamidopyrimidine nucleoside triphosphate <=> 2,5-Diaminopyrimidine nucleoside triphosphate. Formamidopyrimidine nucleoside triphosphate + H2O <=> 2,5-Diaminopyrimidine nucleoside triphosphate + Formate (R05046, EC 3.5.4.16). Catalysed by GTP cyclohydrolase IA: folE; GTP cyclohydrolase IB: folE2.
3) 2,5-Diaminopyrimidine nucleoside triphosphate <=> 2,5-Diamino-6-(5'-triphosphoryl-3',4'-trihydroxy-2'-oxopentyl)-amino-4-oxopyrimidine (R05048, EC 3.5.4.16). Catalysed by GTP cyclohydrolase IA: folE; GTP cyclohydrolase IB: folE2.
4) 2,5-Diamino-6-(5'-triphosphoryl-3',4'-trihydroxy-2'-oxopentyl)-amino-4-oxopyrimidine <=> 7,8-Dihydroneopterin 3'-triphosphate. 7,8-Dihydroneopterin 3'-triphosphate + H2O <=> 2,5-Diamino-6-(5'-triphosphoryl-3',4'-trihydroxy-2'-oxopentyl)-amino-4-oxopyrimidine (R04639, EC 3.5.4.16). Catalysed by GTP cyclohydrolase IA: folE; GTP cyclohydrolase IB: folE2.
5) 7,8-Dihydroneopterin 3'-triphosphate <=> Dihydroneopterin phosphate. Reaction R04638. No gene is listed for this step.
6) Dihydroneopterin phosphate <=> 7,8-Dihydroneopterin. Reaction R04621. No gene is listed for this step.
Alternative to steps 5-6: 7,8-Dihydroneopterin 3'-triphosphate <=> 7,8-Dihydroneopterin. 7,8-Dihydroneopterin 3'-triphosphate + 3 H2O <=> 7,8-Dihydroneopterin + 3 Orthophosphate (R04620, EC 3.1.3.1). Catalysed by alkaline phosphatase D: JN531_006955, JN531_006960, JN531_015720.
7) 7,8-Dihydroneopterin <=> 6-(Hydroxymethyl)-7,8-dihydropterin. 7,8-Dihydroneopterin <=> Glycolaldehyde + 6-(Hydroxymethyl)-7,8-dihydropterin (R03504, EC 4.1.2.25). Catalysed by 7,8-dihydroneopterin aldolase/epimerase/oxygenase: folB (JN531_007350).
8) 6-(Hydroxymethyl)-7,8-dihydropterin <=> 6-Hydroxymethyl-7,8-dihydropterin diphosphate. ATP + 6-(Hydroxymethyl)-7,8-dihydropterin <=> AMP + 6-Hydroxymethyl-7,8-dihydropterin diphosphate (R03503, EC 2.7.6.3). Catalysed by 2-amino-4-hydroxy-6-hydroxymethyldihydropteridine diphosphokinase: folK (JN531_011495).
9) From the product of step 7: 6-(Hydroxymethyl)-7,8-dihydropterin <=> Dihydropteroate. 6-(Hydroxymethyl)-7,8-dihydropterin + 4-Aminobenzoate <=> Dihydropteroate + H2O (R03066, EC 2.5.1.15). Catalysed by dihydropteroate synthase: folP (JN531_012015).
10) From the product of step 8: 6-Hydroxymethyl-7,8-dihydropterin diphosphate <=> Dihydropteroate. 6-Hydroxymethyl-7,8-dihydropterin diphosphate + 4-Aminobenzoate <=> Diphosphate + Dihydropteroate (R03067, EC 2.5.1.15). Catalysed by dihydropteroate synthase: folP.
11) Dihydropteroate <=> Dihydrofolate. ATP + Dihydropteroate + L-Glutamate <=> ADP + Orthophosphate + Dihydrofolate (R02237, EC 6.3.2.12, 6.3.2.17). Catalysed by dihydrofolate synthase / folylpolyglutamate synthase: JN531_014855.
12) Dihydrofolate <=> Tetrahydrofolate. Tetrahydrofolate + NAD+ <=> Dihydrofolate + NADH + H+ (R00936, EC 1.5.1.3). Catalysed by dihydrofolate reductase: JN531_010115. Alternatively: Tetrahydrofolate + NADP+ <=> Dihydrofolate + NADPH + H+ (R00939, EC 1.5.1.3). Catalysed by dihydrofolate reductase: JN531_010115.

Reaction sequence 4:
1) 5-Phospho-alpha-D-ribose 1-diphosphate + L-Glutamine <=> 5-Phosphoribosylamine. 5-Phosphoribosylamine + Diphosphate + L-Glutamate <=> L-Glutamine + 5-Phospho-alpha-D-ribose 1-diphosphate + H2O (R01072, EC 2.4.2.14). Catalysed by amidophosphoribosyltransferase: purF (JN531_014840).
2) 5-Phosphoribosylamine <=> 5'-Phosphoribosylglycinamide. ATP + 5-Phosphoribosylamine + Glycine <=> ADP + Orthophosphate + 5'-Phosphoribosylglycinamide (R04144, EC 6.3.4.13). Catalysed by phosphoribosylamine---glycine ligase: purD (JN531_008915).
3) 5'-Phosphoribosylglycinamide <=> 5'-Phosphoribosyl-N-formylglycinamide. 10-Formyltetrahydrofolate + 5'-Phosphoribosylglycinamide <=> Tetrahydrofolate + 5'-Phosphoribosyl-N-formylglycinamide (R04325, EC 2.1.2.2). Catalysed by phosphoribosylglycinamide formyltransferase 1: purN (JN531_010745). Alternatively: Formate + ATP + 5'-Phosphoribosylglycinamide <=> ADP + Orthophosphate + 5'-Phosphoribosyl-N-formylglycinamide (R06974, EC 6.3.1.21). Catalysed by phosphoribosylglycinamide formyltransferase 2: purT (JN531_007435).
4) 5'-Phosphoribosyl-N-formylglycinamide <=> 2-(Formamido)-N1-(5'-phosphoribosyl)acetamidine. ATP + 5'-Phosphoribosyl-N-formylglycinamide + L-Glutamine + H2O <=> ADP + Orthophosphate + 2-(Formamido)-N1-(5'-phosphoribosyl)acetamidine + L-Glutamate (R04463, EC 6.3.5.3). Catalysed by phosphoribosylformylglycinamidine synthase: purL (JN531_000435).
5) 2-(Formamido)-N1-(5'-phosphoribosyl)acetamidine <=> Aminoimidazole ribotide. ATP + 2-(Formamido)-N1-(5'-phosphoribosyl)acetamidine <=> ADP + Orthophosphate + Aminoimidazole ribotide (R04208, EC 6.3.3.1). Catalysed by phosphoribosylformylglycinamidine cyclo-ligase: purM (JN531_010740).
6) Aminoimidazole ribotide <=> 5-Carboxyamino-1-(5-phospho-D-ribosyl)imidazole. ATP + Aminoimidazole ribotide + HCO3- <=> ADP + Orthophosphate + 5-Carboxyamino-1-(5-phospho-D-ribosyl)imidazole (R07404, EC 6.3.4.18). Catalysed by 5-(carboxyamino)imidazole ribonucleotide synthase: JN531_006155.
7) 5-Carboxyamino-1-(5-phospho-D-ribosyl)imidazole <=> 1-(5-Phospho-D-ribosyl)-5-amino-4-imidazolecarboxylate (R07405, EC 5.4.99.18). Catalysed by 5-(carboxyamino)imidazole ribonucleotide mutase: purE (JN531_006160).
8) 1-(5-Phospho-D-ribosyl)-5-amino-4-imidazolecarboxylate <=> 1-(5'-Phosphoribosyl)-5-amino-4-(N-succinocarboxamide)-imidazole. ATP + 1-(5-Phospho-D-ribosyl)-5-amino-4-imidazolecarboxylate + L-Aspartate <=> ADP + Orthophosphate + 1-(5'-Phosphoribosyl)-5-amino-4-(N-succinocarboxamide)-imidazole (R04591, EC 6.3.2.6). Catalysed by phosphoribosylaminoimidazole-succinocarboxamide synthase: JN531_004490.
9) 1-(5'-Phosphoribosyl)-5-amino-4-(N-succinocarboxamide)-imidazole <=> 1-(5'-Phosphoribosyl)-5-amino-4-imidazolecarboxamide. 1-(5'-Phosphoribosyl)-5-amino-4-(N-succinocarboxamide)-imidazole <=> Fumarate + 1-(5'-Phosphoribosyl)-5-amino-4-imidazolecarboxamide (R04559, EC 4.3.2.2). Catalysed by adenylosuccinate lyase: purB (JN531_014345).
10) 1-(5'-Phosphoribosyl)-5-amino-4-imidazolecarboxamide <=> 1-(5'-Phosphoribosyl)-5-formamido-4-imidazolecarboxamide. 10-Formyltetrahydrofolate + 1-(5'-Phosphoribosyl)-5-amino-4-imidazolecarboxamide <=> Tetrahydrofolate + 1-(5'-Phosphoribosyl)-5-formamido-4-imidazolecarboxamide (R04560, EC 2.1.2.3). Catalysed by phosphoribosylaminoimidazolecarboxamide formyltransferase / IMP cyclohydrolase: purH (JN531_016065).
11) 1-(5'-Phosphoribosyl)-5-formamido-4-imidazolecarboxamide <=> IMP. IMP + H2O <=> 1-(5'-Phosphoribosyl)-5-formamido-4-imidazolecarboxamide (R01127, EC 3.5.4.10). Catalysed by phosphoribosylaminoimidazolecarboxamide formyltransferase / IMP cyclohydrolase: purH.

Reaction sequence 5:
1) Pyruvate <=> (S)-2-Acetolactate. (S)-2-Acetolactate + CO2 <=> 2 Pyruvate (R00226, EC 2.2.1.6). Catalysed by acetolactate synthase I/II/III large subunit: ilvB (JN531_013400); acetolactate synthase I/III small subunit: ilvN (JN531_013420).
2) (S)-2-Acetolactate <=> 3-Hydroxy-3-methyl-2-oxobutanoic acid (R05071, EC 1.1.1.86). Catalysed by ketol-acid reductoisomerase: ilvC (JN531_013425).
3) 3-Hydroxy-3-methyl-2-oxobutanoic acid => (R)-2,3-Dihydroxy-3-methylbutanoate. (R)-2,3-Dihydroxy-3-methylbutanoate + NADP+ <=> 3-Hydroxy-3-methyl-2-oxobutanoic acid + NADPH + H+ (R04440, EC 1.1.1.86). Catalysed by ketol-acid reductoisomerase: ilvC.
Alternative to steps 2-3: (S)-2-Acetolactate => (R)-2,3-Dihydroxy-3-methylbutanoate. (R)-2,3-Dihydroxy-3-methylbutanoate + NADP+ <=> (S)-2-Acetolactate + NADPH + H+ (R04439, EC 1.1.1.86). Catalysed by ketol-acid reductoisomerase: ilvC.
4) (R)-2,3-Dihydroxy-3-methylbutanoate <=> 3-Methyl-2-oxobutanoic acid. (R)-2,3-Dihydroxy-3-methylbutanoate <=> 3-Methyl-2-oxobutanoic acid + H2O (R04441, EC 4.2.1.9). Catalysed by dihydroxy-acid dehydratase: ilvD (JN531_000600).
5) 3-Methyl-2-oxobutanoic acid <=> L-Valine. L-Valine + 2-Oxoglutarate <=> 3-Methyl-2-oxobutanoic acid + L-Glutamate (R01214, EC 2.6.1.42). Catalysed by branched-chain amino acid aminotransferase: JN531_004270, JN531_015800.
6) New starting compound: 2-Oxobutanoate <=> (S)-2-Aceto-2-hydroxybutanoate. Pyruvate + 2-Oxobutanoate <=> (S)-2-Aceto-2-hydroxybutanoate + CO2 (R08648, EC 2.2.1.6). Catalysed by acetolactate synthase I/II/III large subunit: ilvB; acetolactate synthase I/III small subunit: ilvN.
7) (S)-2-Aceto-2-hydroxybutanoate <=> (R)-3-Hydroxy-3-methyl-2-oxopentanoate (R05069, EC 1.1.1.86). Catalysed by ketol-acid reductoisomerase: ilvC.
8) (R)-3-Hydroxy-3-methyl-2-oxopentanoate => (R)-2,3-Dihydroxy-3-methylpentanoate. (R)-2,3-Dihydroxy-3-methylpentanoate + NADP+ <=> (R)-3-Hydroxy-3-methyl-2-oxopentanoate + NADPH + H+ (R05068, EC 1.1.1.86). Catalysed by ketol-acid reductoisomerase: ilvC.
9) (R)-2,3-Dihydroxy-3-methylpentanoate <=> (S)-3-Methyl-2-oxopentanoic acid. (R)-2,3-Dihydroxy-3-methylpentanoate <=> (S)-3-Methyl-2-oxopentanoic acid + H2O (R05070, EC 4.2.1.9). Catalysed by dihydroxy-acid dehydratase: ilvD.
10) (S)-3-Methyl-2-oxopentanoic acid <=> L-Isoleucine. L-Isoleucine + 2-Oxoglutarate <=> (S)-3-Methyl-2-oxopentanoic acid + L-Glutamate (R02199, EC 2.6.1.42). Catalysed by branched-chain amino acid aminotransferase: JN531_004270, JN531_015800.

Reaction sequence 6:
1) 5-Phospho-alpha-D-ribose 1-diphosphate <=> 1-(5-Phospho-D-ribosyl)-ATP. 1-(5-Phospho-D-ribosyl)-ATP + Diphosphate <=> ATP + 5-Phospho-alpha-D-ribose 1-diphosphate (R01071, EC 2.4.2.17). Catalysed by ATP phosphoribosyltransferase: hisG (JN531_003145); ATP phosphoribosyltransferase regulatory subunit: JN531_011600.
2) 1-(5-Phospho-D-ribosyl)-ATP <=> Phosphoribosyl-AMP. 1-(5-Phospho-D-ribosyl)-ATP + H2O <=> Phosphoribosyl-AMP + Diphosphate (R04035, EC 3.6.1.31). Catalysed by phosphoribosyl-ATP pyrophosphohydrolase: JN531_006330.
3) Phosphoribosyl-AMP <=> 5-(5-Phospho-D-ribosylaminoformimino)-1-(5-phosphoribosyl)-imidazole-4-carboxamide. Phosphoribosyl-AMP + H2O <=> 5-(5-Phospho-D-ribosylaminoformimino)-1-(5-phosphoribosyl)-imidazole-4-carboxamide (R04037, EC 3.5.4.19). Catalysed by phosphoribosyl-AMP cyclohydrolase: hisI (JN531_001845).
4) 5-(5-Phospho-D-ribosylaminoformimino)-1-(5-phosphoribosyl)-imidazole-4-carboxamide <=> N-(5'-Phospho-D-1'-ribulosylformimino)-5-amino-1-(5''-phospho-D-ribosyl)-4-imidazolecarboxamide (R04640, EC 5.3.1.16). Catalysed by phosphoribosylformimino-5-aminoimidazole carboxamide ribotide isomerase: hisA (JN531_006320).

This pathway is Metabolic pathways - Flagellatimonas centrodinii.
KEGG pathway fce01100
Class: Pathway map
